One subsystem of fbc_iIA409_20Z (3) (DinaSarsam25/BIOL668-broken-and-fixed-codes_spring-25-), a genome-scale metabolic model of an organism or community that the file does not name: 13 reactions and 16 genes.
The model file names no subsystems; reactions are grouped by the subsystem or pathway that their identifiers have in BiGG, VMH, KEGG or MetaCyc, so a group may be only a fragment of its pathway.

reaction | equation | compartment | EC | gene rule | PMID
pyruvate dehydrogenase | NAD+ + coenzyme A + pyruvate => NADH + acetyl-CoA + CO2 | cytosol | 1.2.1, 1.2.1.51, 1.2.4.1 | MEALZ_1358 and MEALZ_1359 | -
glucose-1-phosphate adenylyltransferase | H+ + ATP + alpha-D-glucose 1-phosphate => diphosphate + ADP-alpha-D-glucose | cytosol | 2.7.7.27 | MEALZ_3506 | -
pyrophosphate-fructose 6-phosphate 1-phosphotransferase | diphosphate + D-fructose 6-phosphate <=> H+ + phosphate + fructose-1,6-bisphosphate | cytosol | 2.7.1.90 | MEALZ_3302 | -
fructose-bisphosphate aldolase | fructose-1,6-bisphosphate <=> D-glyceraldehyde 3-phosphate + dihydroxyacetone phosphate | cytosol | 4.1.2.13 | MEALZ_3947 or MEALZ_3793 | -
triosephosphate isomerase | D-glyceraldehyde 3-phosphate <=> dihydroxyacetone phosphate | cytosol | 5.3.1.1 | MEALZ_1811 | -
glyceraldehyde-3-phosphate dehydrogenase | phosphate + NAD+ + D-glyceraldehyde 3-phosphate <=> H+ + NADH + 1,3-bisphospho-D-glycerate | cytosol | 1.2.1.12, 1.2.1.59 | MEALZ_3079 or MEALZ_0446 | -
phosphoglycerate kinase | ADP + 1,3-bisphospho-D-glycerate <=> ATP + 3-phospho-D-glycerate | cytosol | 2.7.2.3 | MEALZ_3549 | -
phosphoglycerate mutase | 3-phospho-D-glycerate <=> 2-phospho-D-glycerate | cytosol | 5.4.2.1, 5.4.2.11, 5.4.2.12 | MEALZ_1633 | -
enolase | 2-phospho-D-glycerate <=> H2O + phosphoenolpyruvate | cytosol | 4.2.1.11 | MEALZ_1462 | -
pyruvate kinase | 2 H+ + ADP + phosphoenolpyruvate <=> ATP + pyruvate-A | cytosol | 2.7.1.40 | MEALZ_1860 or MEALZ_3080 | -
fructose-bisphosphatase | H2O + fructose-1,6-bisphosphate => phosphate + D-fructose 6-phosphate | cytosol | 3.1.3.11 | MEALZ_2859 | - Closed in the default model.
glucose-6-phosphate isomerase | D-fructose 6-phosphate <=> D-glucose 6-phosphate | cytosol | 5.3.1.9 | MEALZ_0104 | -
glucose-6-phosphate 1-epimerase | D-glucose 6-phosphate <=> alpha-D-glucose 6-phosphate | cytosol | 5.1.3.15, 5.3.1.9 | - | -

Subsystem: Glycolysis / Gluconeogenesis